Pentose phosphate pathway in Streptococcus agalactiae GB00874
Subsystem of AGORA2 Streptococcus agalactiae GB00874, a genome-scale metabolic model of Streptococcus agalactiae GB00874, version 2.01. It holds 19 reactions and 37 genes.

1. 5-dehydro-D-gluconate reductase, EC 1.1.1.69
   5-Dehydro-D-gluconate + H+ + NADPH <=> D-gluconate + NADP+  (cytosol)
   Genes: dhuD [WP_000139173.1]

2. Deoxyribokinase, EC 2.7.1.15
   ATP + 2-deoxy-D-ribose => 2-deoxy-D-ribose 5-phosphate(2-) + ADP + H+  (cytosol)
   Genes: WP_000065863.1 or SAG0343_RS112415

3. 2-Deoxy-D-ribose-5-phosphate acetaldehyde-lyase, EC 4.1.2.4
   2-deoxy-D-ribose 5-phosphate(2-) <=> Acetaldehyde + Glyceraldehyde 3-phosphate  (cytosol)
   Genes: SAG0343_RS119125

4. 2-dehydro-3-deoxy-D-gluconate-6-phosphate, EC 4.1.2.14
   2-Dehydro-3-deoxy-D-gluconate 6-phosphate <=> Glyceraldehyde 3-phosphate + Pyruvate  (cytosol)
   Genes: 1154934.3.1310_1.peg or 1154934.3.1751_1.peg

5. Transaldolase, EC 2.2.1.2
   Glyceraldehyde 3-phosphate + Sedoheptulose 7-phosphate <=> D-Erythrose 4-phosphate + D-Fructose 6-phosphate  (cytosol)
   Genes: 1154934.3.1560_41.peg or 1154934.3.1637_41.peg

6. Sedoheptulose 1,7-bisphosphate D-glyceraldehyde-3-phosphate-lyase, EC 4.1.2.13
   Sedoheptulose 1,7-bisphosphate <=> Dihydroxyacetone phosphate + D-Erythrose 4-phosphate  (cytosol)
   Genes: SAG0343_RS112375

7. Transketolase, EC 2.2.1.1
   D-Erythrose 4-phosphate + D-xylulose 5-phosphate(2-) <=> D-Fructose 6-phosphate + Glyceraldehyde 3-phosphate  (cytosol)
   Genes: 1154934.3.1207_42.peg or 1154934.3.1638_42.peg or 1154934.3.508_44.peg or 1154934.3.509_43.peg

8. Transketolase, EC 2.2.1.1
   alpha-D-Ribose 5-phosphate + D-xylulose 5-phosphate(2-) <=> Glyceraldehyde 3-phosphate + Sedoheptulose 7-phosphate  (cytosol)
   Genes: 1154934.3.1207_42.peg or 1154934.3.1638_42.peg or 1154934.3.508_44.peg or 1154934.3.509_43.peg

9. ATPSedoheptulose 7-phosphate 1-phosphotransferase, EC 2.7.1.11
   ATP + Sedoheptulose 7-phosphate => ADP + H+ + Sedoheptulose 1,7-bisphosphate  (cytosol)
   Genes: SAG0343_RS114715 or SAG0343_RS113515

10. 2-Deoxy-D-Ribose 1-Phosphate 1, 5-Phosphomutase Ec:5.4.2.7
   2-Deoxy-D-ribose 1-phosphate <=> 2-deoxy-D-ribose 5-phosphate(2-)  (cytosol)
   Genes: SAG0343_RS118665 or WP_000077186.1_A or WP_000077186.1_B or WP_000223288.1_A or SAG0343_RS119120 or SAG0343_RS111900 or WP_000223288.1_B or SAG0343_RS112075

11. ATP:Sedoheptulose 1-Phosphotransferase, EC 2.7.1.3
   Sedoheptulose + ATP <=> Sedoheptulose 1-phosphate + ADP + H+  (cytosol)
   Genes: SAG0343_RS114670

12. Phosphopentomutase, EC 5.4.2.-, 5.4.2.2, 5.4.2.7
   alpha-D-Ribose 1-phosphate <=> alpha-D-Ribose 5-phosphate  (cytosol)
   Genes: SAG0343_RS119120 or SAG0343_RS111900 or WP_000223288.1_B or SAG0343_RS112075 or WP_000077186.1_A or SAG0343_RS118665 or WP_000077186.1_B or WP_000223288.1_A

13. Phosphoribosylpyrophosphate Synthetase, EC 2.7.6.1
   ATP + alpha-D-Ribose 5-phosphate <=> AMP + H+ + 5-Phospho-alpha-D-ribose 1-diphosphate  (cytosol)
   Genes: SAG0343_RS117375 or SAG0343_RS116805

14. Ribose-5-Phosphate Isomerase, EC 5.3.1.6
   alpha-D-Ribose 5-phosphate <=> D-ribulose 5-phosphate(2-)  (cytosol)
   Genes: 1154934.3.707_39.peg

15. Ribulose 5-Phosphate 3-Epimerase, EC 5.1.3.1
   D-ribulose 5-phosphate(2-) <=> D-xylulose 5-phosphate(2-)  (cytosol)
   Genes: (SAG0343_RS114180 or WP_000106178.1 or SAG0343_RS114380) or (SAG0343_RS118585 or WP_000139163.1)

16. D-Xylulose 5-phosphate D-glyceraldehyde-3-phosphate-lyase, EC 4.1.2.22
   phosphate + D-xylulose 5-phosphate(2-) => Acetyl phosphate + Glyceraldehyde 3-phosphate + H2O  (cytosol)
   Genes: SAG0343_RS114490 or WP_001288414.1

17. Ribokinase, EC 2.7.1.15
   ATP + D-ribose => ADP + H+ + alpha-D-Ribose 5-phosphate  (cytosol)
   Genes: SAG0343_RS112415 or WP_000065863.1

18. D-Ribulokinase, EC 2.7.1.47
   ATP + D-ribulose => ADP + H+ + D-ribulose 5-phosphate(2-)  (cytosol)
   Genes: WP_000280417.1 or SAG0343_RS115055

19. Xylulokinase, EC 2.7.1.17
   ATP + D-xylulose => ADP + H+ + D-xylulose 5-phosphate(2-)  (cytosol)
   Genes: SAG0343_RS114510

Genes: dhuD, WP_000065863.1, SAG0343_RS112415, SAG0343_RS119125, 1154934.3.1310_1.peg, 1154934.3.1751_1.peg, SAG0343_RS112375, SAG0343_RS114670, SAG0343_RS114715, SAG0343_RS113515, SAG0343_RS119120, SAG0343_RS111900, WP_000223288.1_B, SAG0343_RS112075, WP_000077186.1_A, SAG0343_RS118665, WP_000077186.1_B, WP_000223288.1_A, SAG0343_RS117375, SAG0343_RS116805, WP_000280417.1, SAG0343_RS115055, SAG0343_RS114180, WP_000106178.1, SAG0343_RS114380, SAG0343_RS118585, WP_000139163.1, 1154934.3.707_39.peg, 1154934.3.1560_41.peg, 1154934.3.1637_41.peg, 1154934.3.1207_42.peg, 1154934.3.1638_42.peg, 1154934.3.508_44.peg, 1154934.3.509_43.peg, SAG0343_RS114490, WP_001288414.1, SAG0343_RS114510